One subsystem of TBhypo3815 (celawson87/reverseEcology), a genome-scale metabolic model of an organism or community that the file does not name: 20 reactions and 16 genes.
The model file names no subsystems; reactions are grouped by the subsystem or pathway that their identifiers have in BiGG, VMH, KEGG or MetaCyc, so a group may be only a fragment of its pathway.

- ATP + dUDP <-> ADP + dUTP in the cytosol. ATP:nucleoside-diphosphate phosphatransferase (EC 2.7.4.6), encoded by TBhypo3815_CDS_3140.
- H2O + dUTP -> PPi + dUMP in the cytosol. dUTP nucleotidohydrolase (EC 3.6.1.19, 3.6.1.23), encoded by TBhypo3815_CDS_3827.
- ATP + UDP <-> ADP + UTP in the cytosol. ATP:nucleoside-diphosphate phosphatransferase (EC 2.7.4.6), encoded by TBhypo3815_CDS_3140.
- ATP + NH3 + UTP <-> ADP + Phosphate + CTP + 2 H+ in the cytosol. UTP:ammonia ligase(ADP-forming) (EC 6.3.4.2), encoded by TBhypo3815_CDS_3836.
- ATP + CDP <-> ADP + CTP in the cytosol. ATP:nucleoside-diphosphate phosphatransferase (EC 2.7.4.6), encoded by TBhypo3815_CDS_3140.
- H2O + ATP + L-Glutamine + UTP -> ADP + Phosphate + L-Glutamate + CTP + 2 H+ in the cytosol. UTP:ammonia ligase(ADP-forming) (EC 6.3.4.2), encoded by TBhypo3815_CDS_3836.
- H2O + H+ + Cytidine -> NH3 + Uridine in the cytosol. Cytidine aminohydrolase (EC 3.5.4.5), encoded by TBhypo3815_CDS_3942.
- ATP + dCMP <-> ADP + dCDP in the cytosol. ATP:CMP phosphotransferase (EC 2.7.4.14, 2.7.4.25), encoded by TBhypo3815_CDS_4027.
- ATP + dCDP <-> ADP + dCTP in the cytosol. ATP:nucleoside-diphosphate phosphatransferase (EC 2.7.4.6), encoded by TBhypo3815_CDS_3140.
- Uracil + PRPP -> PPi + UMP in the cytosol. UMP:pyrophosphate phosphoribosyltransferase (EC 2.4.2.9), encoded by TBhypo3815_CDS_4325 and TBhypo3815_CDS_4325.
- Uracil + ribose-5-phosphate -> H2O + Pseudouridine 5'-phosphate in the cytosol. Uracil hydro-lyase (adding D-ribose 5-phosphate) (EC 3.2.-.-, 4.2.1.70), encoded by unknown genes and TBhypo3815_CDS_2977 and unknown gene and TBhypo3815_CDS_3499.
- ATP + CMP <-> ADP + CDP in the cytosol. ATP:CMP phosphotransferase (EC 2.7.4.14, 2.7.4.25), encoded by TBhypo3815_CDS_4027.
- H2O + S-Dihydroorotate <-> H+ + N-Carbamoyl-L-aspartate in the cytosol. (S)-Dihydroorotate amidohydrolase (EC 3.5.2.3), encoded by TBhypo3815_CDS_4327.
- H2O + H+ + Deoxycytidine -> NH3 + Deoxyuridine in the cytosol. Deoxycytidine aminohydrolase (EC 3.5.4.14, 3.5.4.5), encoded by TBhypo3815_CDS_3942.
- H2O + 2 ATP + L-Glutamine + H2CO3 -> 2 ADP + Phosphate + L-Glutamate + H+ + Carbamoylphosphate in the cytosol. Carbon-dioxide:L-glutamine amido-ligase (ADP-forming, (EC 6.3.5.5), encoded by TBhypo3815_CDS_4328 and TBhypo3815_CDS_4329.
- L-Aspartate + Carbamoylphosphate -> Phosphate + 2 H+ + N-Carbamoyl-L-aspartate in the cytosol. Carbamoyl-phosphate:L-aspartate carbamoyltransferase (EC 2.1.3.2), encoded by TBhypo3815_CDS_4326.
- ATP + dTDP <-> ADP + TTP in the cytosol. ATP:nucleoside-diphosphate phosphatransferase (EC 2.7.4.6), encoded by TBhypo3815_CDS_3140.
- NADPH + H+ + trdox <-> NADP + trdrd in the cytosol. TRDR (EC 1.6.4.5, 1.8.1.9), encoded by TBhypo3815_CDS_4768 or TBhypo3815_CDS_3684 or TBhypo3815_CDS_4476.
- PRPP + Orotate -> PPi + Orotidylic acid in the cytosol. Orotidine-5'-phosphate:pyrophosphate phosphoribosyltransferase (EC 2.4.2.10), encoded by TBhypo3815_CDS_2523.
- ITP + Cytidine <-> CMP + IDP in the cytosol. ITP:cytidine 5'-phosphotransferase (EC 2.7.1.48), encoded by TBhypo3815_CDS_4027.

Genes: TBhypo3815_CDS_3140, TBhypo3815_CDS_4326, TBhypo3815_CDS_3827, TBhypo3815_CDS_3942, TBhypo3815_CDS_4027, TBhypo3815_CDS_3836, TBhypo3815_CDS_4325, TBhypo3815_CDS_2977, TBhypo3815_CDS_3499, TBhypo3815_CDS_4327, TBhypo3815_CDS_4328, TBhypo3815_CDS_4329, TBhypo3815_CDS_4768, TBhypo3815_CDS_3684, TBhypo3815_CDS_4476, TBhypo3815_CDS_2523

Subsystem: Pyrimidine metabolism